Porphyrin and chlorophyll metabolism in Cronobacter sakazakii ES15
Subsystem of Path2Models BMID000000142503, a genome-scale metabolic model of Cronobacter sakazakii ES15. It holds 21 reactions and 19 genes.
The model assigns no subsystems; reactions are grouped by the KEGG pathway of their KEGG reaction, so a group may be only a fragment of its pathway. Arrows are two-way because the pipeline did not curate directions.

1. protoheme IX farnesyltransferase (MNXR55622_i), EC 2.5.1.-
   H2O + heme b + Farnesyl diphosphate <=> diphosphate(3-) + ferroheme o  (intracellular)
   Genes: ES15_2957

2. L-glutamate:tRNA(Glu) ligase (AMP-forming) (MNXR48752_i), EC 6.1.1.17, 6.1.1.24
   ATP + L-glutamate + tRNA(Glu) <=> diphosphate(3-) + AMP + L-glutamyl-tRNA(Glu)  (intracellular)
   Genes: ES15_1104

3. L-glutamate-semialdehyde: NADP+ oxidoreductase(L-glutamyl-tRNA(Glu)-forming) (MNXR48203_i), EC 1.2.1.70
   H(+) + NADPH + L-glutamyl-tRNA(Glu) <=> (S)-4-amino-5-oxopentanoic acid zwitterion + NADP(+) + tRNA(Glu)  (intracellular)
   Genes: ES15_1728

4. (S)-4-Amino-5-oxopentanoate 4,5-aminomutase (MNXR2422_i), EC 5.4.3.8
   5-aminolevulinate <=> (S)-4-amino-5-oxopentanoic acid zwitterion  (intracellular)
   Genes: ES15_3174

5. protoheme ferro-lyase (protoporphyrin-forming) (MNXR55401_i), EC 4.99.1.1
   2 H(+) + heme b <=> Fe(2+) + Protoporphyrin  (intracellular)
   Genes: ES15_2878

6. Fe(II):oxygen oxidoreductase (MNXR2250_i), EC 1.16.3.1
   4 H(+) + 4 Fe(2+) + dioxygen <=> 4 Fe(3+) + 2 H2O  (intracellular)
   Genes: ES15_1535

7. S-Adenosyl-L-methionine:uroporphyrin-III C-methyltransferase (MNXR55914_i), EC 4.99.1.4
   H(+) + 2 H(+) + siroheme <=> Fe(2+) + sirohydrochlorin  (intracellular)
   Genes: ES15_0293 or ES15_0795

8. S-Adenosyl-L-methionine:uroporphyrin-III C-methyltransferase (MNXR32398_i), EC 1.3.1.76, 2.1.1.107
   H(+) + NADH(2-) + sirohydrochlorin <=> NAD(+) + dihydrosirohydrochlorin  (intracellular)
   Genes: ES15_0293 or ES15_0795

9. S-adenosyl-L-methionine:uroporphyrin-III C-methyltransferase (MNXR32574_i), EC 2.1.1.107
   H(+) + 2 S-adenosyl-L-homocysteine + dihydrosirohydrochlorin <=> 2 S-adenosyl-L-methionine + uroporphyrinogen III(8-)  (intracellular)
   Genes: ES15_0293 or ES15_0795 or ES15_3686

10. coproporphyrinogen-III:S-adenosyl-L-methionine oxidoreductase(decarboxylating) (MNXR1273_i), EC 1.3.99.22
   2 CO(2) + 2 5'-deoxyadenosine + protoporphyrinogen(2-) + 2 L-methionine zwitterion <=> 2 S-adenosyl-L-methionine + coproporphyrinogen III(4-)  (intracellular)
   Genes: ES15_0024 or ES15_0659 or ES15_1082

11. Coproporphyrinogen:oxygen oxidoreductase(decarboxylating) (MNXR1272_i), EC 1.3.3.3
   2 H(+) + dioxygen + coproporphyrinogen III(4-) <=> 2 CO(2) + 2 H2O + protoporphyrinogen(2-)  (intracellular)
   Genes: ES15_1082 or ES15_0024 or ES15_0659

12. Uroporphyrinogen-III carboxy-lyase (MNXR5288_i), EC 4.1.1.37
   4 H(+) + uroporphyrinogen III(8-) <=> 4 CO(2) + coproporphyrinogen III(4-)  (intracellular)
   Genes: ES15_3616

13. Uroporphyrinogen I carboxy-lyase (MNXR5289_i), EC 4.1.1.37
   4 H(+) + uroporphyrinogen I <=> 4 CO(2) + coproporphyrinogen I  (intracellular)
   Genes: ES15_3616

14. protoporphyrinogen IX:menaquinone oxidoreductase (MNXR61165_i), EC 1.3.5.3
   Protoporphyrin + 3 Menaquinol <=> protoporphyrinogen(2-) + 3 Menaquinone  (intracellular)
   Genes: ES15_3641

15. protoporphyrinogen-IX:oxygen oxidoreductase (MNXR56673_i), EC 1.3.3.4
   3 hydrogen peroxide + Protoporphyrin <=> protoporphyrinogen(2-) + 3 dioxygen  (intracellular)
   Genes: ES15_3641

16. Hydroxymethylbilane hydro-lyase(cyclizing) (MNXR5287_i), EC 4.2.1.75
   H2O + uroporphyrinogen III(8-) <=> preuroporphyrinogen(8-)  (intracellular)
   Genes: ES15_3685

17. porphobilinogen:(4-[2-carboxyethyl]-3-[carboxymethyl]pyrrol-2-yl)methyltransferase (hydrolysing) (MNXR2980_i), EC 2.5.1.61, 4.2.1.24, 4.3.1.8
   H2O + 4 porphobilinogen(1-) <=> 4 NH4(+) + preuroporphyrinogen(8-)  (intracellular)
   Genes: ES15_3684

18. NADH:cob(III)alamine oxidoreductase (MNXR59111_i), EC 1.16.1.3
   H(+) + 2 H2O + NAD(+) + 2 cob(II)alamin <=> 2 H(+) + NADH(2-) + 2 hydroxocobalamin  (intracellular)
   Genes: ES15_3648

19. 5-aminolevulinate hydro-lyase (adding 5-aminolevulinate and cyclizing; porphobilinogen-forming) (MNXR4380_i), EC 4.2.1.24
   H(+) + 2 H2O + porphobilinogen(1-) <=> 2 5-aminolevulinate  (intracellular)
   Genes: ES15_3016

20. ATP:cob(I)yrinic acid-a,c-diamide Cobeta-adenosyltransferase (MNXR55175_i), EC 2.5.1.17
   H(+) + ATP + Cob(I)yrinate a,c diamide <=> adenosylcob(III)yrinate a,c-diamide + triphosphate(4-)  (intracellular)
   Genes: ES15_1795

21. ATP:cobinamide Cobeta-adenosyltransferase (MNXR1053_i), EC 2.5.1.17
   H(+) + cob(I)inamide + ATP <=> triphosphate(4-) + adenosylcobinamide  (intracellular)
   Genes: ES15_1795